Thiamine metabolism in Paucilactobacillus wasatchensis
Subsystem of Lactobacillus sp. WDC04 (Tjmoutinho/Lactobacillus), a genome-scale metabolic model of Paucilactobacillus wasatchensis. It holds 5 reactions and 4 genes.
The model file names no subsystems; reactions are grouped by the subsystem or pathway that their identifiers have in BiGG, VMH, KEGG or MetaCyc, so a group may be only a fragment of its pathway.

1. ATP:thiamine diphosphotransferase, EC 2.7.6.2
   ATP + Thiamin <-> AMP + TPP + H+  (cytosol)
   Genes: 1335616_._4_._peg_._955

2. ATP:thiamin-phosphate phosphotransferase, EC 2.7.4.16
   ATP + H+ + Thiamine phosphate <-> ADP + TPP  (cytosol)
   Genes: 1335616_._4_._peg_._343

3. Thiamin hydrolase, EC 3.5.99.2
   H2O + Thiamin -> H+ + Toxopyrimidine + 4-Methyl-5--2-hydroxyethyl-thiazole  (cytosol)
   Genes: 1335616_._4_._peg_._488

4. ATP:4-amino-5-hydroxymethyl-2-methylpyrimidine 5-phosphotransferase, EC 2.7.1.49
   ATP + Toxopyrimidine <-> ADP + H+ + 4-Amino-5-phosphomethyl-2-methylpyrimidine  (cytosol)
   Genes: 1335616_._4_._peg_._1564

5. ATP:4-amino-2-methyl-5-phosphomethylpyrimidine phosphotransferase, EC 2.7.4.7
   ATP + H+ + 4-Amino-5-phosphomethyl-2-methylpyrimidine <-> ADP + 4-Amino-2-methyl-5-diphosphomethylpyrimidine  (cytosol)
   Genes: 1335616_._4_._peg_._1564

Genes: 1335616_._4_._peg_._1564, 1335616_._4_._peg_._955, 1335616_._4_._peg_._488, 1335616_._4_._peg_._343